# Bacterial secretion system - Xanthomonas oryzae pv. oryzae PXO99A
KEGG pathway xop03070
Organism: Xanthomonas oryzae pv. oryzae PXO99A (Prokaryotes > Bacteria > other Gammaproteobacteria > Xanthomonas)
The steps and any description are KEGG's general ones. This genome's genes are matched to them by orthology.
Class: Environmental Information Processing > Membrane transport

[Genes]
raxC (PXO_02621): outer membrane protein required for AvrXa21 activity [K12340]
